One subsystem of iEint (maureencarey/paradigm), a genome-scale metabolic model of an organism or community that the file does not name: 56 reactions and 4 genes.
The model file names no subsystems; reactions are grouped by the subsystem or pathway that their identifiers have in BiGG, VMH, KEGG or MetaCyc, so a group may be only a fragment of its pathway.

1. Adenosine kinase, EC 2.7.1.74, 2.7.1.20
   Adenosine + ATP → ADP + AMP + H+  (cytoplasm)

2. Ribonucleoside-diphosphate reductase (ADP) (glutaredoxin)
   ADP + Glutaredoxin (reduced) → DADP + Glutaredoxin (oxidized) + H2O  (cytoplasm)

3. Nucleoside-diphosphate kinase (ATP:dADP), EC 2.7.4.6
   ATP + DADP → ADP + DATP  (cytoplasm)

4. Ribonucleoside-diphosphate reductase (GDP) (glutaredoxin)
   GDP + Glutaredoxin (reduced) → DGDP + Glutaredoxin (oxidized) + H2O  (cytoplasm)

5. Nucleoside-diphosphate kinase (ATP:dGDP), EC 2.7.4.6
   ATP + DGDP → ADP + DGTP  (cytoplasm)

6. Nucleoside triphosphate tripolyhydrolase, EC 3.1.5.1
   DGTP + H2O → Deoxyguanosine + Inorganic triphosphate  (cytoplasm)

7. Purine-nucleoside phosphorylase (Deoxyguanosine), EC 2.4.2.4, 2.4.2.1
   Deoxyguanosine + Phosphate ⇌ 2-Deoxy-D-ribose 1-phosphate + Guanine  (cytoplasm)

8. Guanine deaminase, EC 3.5.4.3
   Guanine + H2O + H+ → Ammonium + Xanthine  (cytoplasm)

9. Xanthine dehydrogenase, EC 1.17.1.4
   H2O + Nicotinamide adenine dinucleotide + Xanthine → H+ + Nicotinamide adenine dinucleotide - reduced + Urate  (cytoplasm)

10. Ribonucleoside-diphosphate reductase (UDP) (glutaredoxin)
   Glutaredoxin (reduced) + UDP → DUDP + Glutaredoxin (oxidized) + H2O  (cytoplasm)

11. Nucleoside-diphosphate kinase (ATP:dUDP), EC 2.7.4.6
   ATP + DUDP → ADP + DUTP  (cytoplasm)

12. DUTP diphosphatase, EC 3.6.1.-, 3.6.1.9, 3.6.1.23
   DUTP + H2O → DUMP + H+ + Diphosphate  (cytoplasm)

13. Uridylate kinase (dUMP), EC 2.7.4.13, 2.7.4.9, 2.7.4.4
   ATP + DUMP → ADP + DUDP  (cytoplasm)

14. Thymidylate synthase, EC 2.1.1.45
   DUMP + 5,10-Methylenetetrahydrofolate → 7,8-Dihydrofolate + DTMP  (cytoplasm)

15. DTMP kinase, EC 2.7.4.13, 2.7.4.9, 2.7.4.12
   ATP + DTMP → ADP + DTDP  (cytoplasm)

16. Nucleoside-diphosphate kinase (ATP:dTDP), EC 2.7.4.6
   ATP + DTDP → ADP + DTTP  (cytoplasm)

17. Nucleoside triphosphate pyrophosphorylase (dttp), EC 3.6.1.19, 3.6.1.9
   DTTP + H2O → DTMP + H+ + Diphosphate  (cytoplasm)
   Genes: Eint_041160 or Eint_050890

18. Deoxyadenylate kinase, EC 2.7.4.13, 2.7.4.11, 2.7.4.3
   ATP + DAMP → ADP + DADP  (cytoplasm)

19. Nucleoside-triphosphatase (GTP), EC 3.6.5.3, 3.6.1.5, 3.6.5.4, 3.6.5.1, 3.6.5.5, 3.6.5.2, 3.6.5.6, 3.6.1.15
   GTP + H2O → GDP + H+ + Phosphate  (cytoplasm)

20. Uridine kinase  ATPUridine, EC 2.7.1.48, 2.7.1.213
   ATP + Uridine → ADP + H+ + UMP  (cytoplasm)

21. UMP kinase, EC 2.7.4.4, 2.7.4.22, 2.7.4.14
   ATP + UMP → ADP + UDP  (cytoplasm)

22. Adentylate kinase (GTP), EC 2.7.4.10, 2.7.4.4
   AMP + GTP → ADP + GDP  (cytoplasm)

23. Ap4A synthetase, EC 2.7.7
   2 ATP + H+ → P1,P4-Bis(5'-adenosyl) tetraphosphate + Diphosphate  (cytoplasm)

24. Deoxyguanylate kinase (dGMP:ATP), EC 2.7.4.13, 2.7.4.8, 2.7.4.12
   ATP + DGMP → ADP + DGDP  (cytoplasm)

25. Nucleoside-diphosphate kinase (ATP:GDP), EC 2.7.4.6
   ATP + GDP → ADP + GTP  (cytoplasm)

26. Nucleoside-diphosphate kinase (ATP:UDP), EC 2.7.4.6
   ATP + UDP → ADP + UTP  (cytoplasm)

27. 3',5'-cyclic-nucleotide phosphodiesterase, EC 3.1.4.17, 3.1.4.53
   CAMP + H2O → AMP + H+  (cytoplasm)

28. Ribonucleoside-diphosphate reductase (GDP), EC 1.17.4.1
   GDP + Reduced thioredoxin → DGDP + H2O + Oxidized thioredoxin  (cytoplasm)

29. Nucleoside diphosphatase  GDP, EC 3.6.1.6, 3.6.1.5, 3.6.1.42
   GDP + H2O → GMP + H+ + Phosphate  (cytoplasm)

30. Guanylate kinase (GMP:ATP), EC 2.7.4.8
   ATP + GMP → ADP + GDP  (cytoplasm)

31. Adenylate kinase, EC 2.7.4.3
   AMP + ATP → 2 ADP  (cytoplasm)

32. Adentylate kinase (ITP)
   AMP + ITP → ADP + IDP  (cytoplasm)

33. Cytidine kinase (GTP), EC 2.7.1.48, 2.7.1.213
   Cytidine + GTP → CMP + GDP + H+  (cytoplasm)

34. Cytidylate kinase (CMP), EC 2.7.4.25, 2.7.4.14
   ATP + CMP → ADP + CDP  (cytoplasm)

35. Nucleoside-diphosphate kinase (ATP:CDP), EC 2.7.4.6
   ATP + CDP → ADP + CTP  (cytoplasm)

36. Nucleoside-triphosphatase (CTP), EC 3.6.1.5, 3.6.1.15
   CTP + H2O → CDP + H+ + Phosphate  (cytoplasm)

37. Ribonucleoside-diphosphate reductase (CDP), EC 1.17.4.1
   CDP + Reduced thioredoxin → DCDP + H2O + Oxidized thioredoxin  (cytoplasm)

38. Nucleoside-diphosphate kinase (ATP:dCDP), EC 2.7.4.6
   ATP + DCDP → ADP + DCTP  (cytoplasm)

39. Ribonucleoside-diphosphate reductase (CDP) (glutaredoxin)
   CDP + Glutaredoxin (reduced) → DCDP + Glutaredoxin (oxidized) + H2O  (cytoplasm)

40. CDP phosphohydrolase, EC 3.6.1.6, 3.6.1.5
   CDP + H2O → CMP + H+ + Phosphate  (cytoplasm)

41. Cytidylate kinase (dCMP), EC 2.7.4.13, 2.7.4.25, 2.7.4.14
   ATP + DCMP → ADP + DCDP  (cytoplasm)

42. Ribonucleoside-diphosphate reductase (ADP), EC 1.17.4.1
   ADP + Reduced thioredoxin → DADP + H2O + Oxidized thioredoxin  (cytoplasm)

43. Ribonucleoside-diphosphate reductase (UDP), EC 1.17.4.1
   Reduced thioredoxin + UDP → DUDP + H2O + Oxidized thioredoxin  (cytoplasm)

44. Uridine kinase (GTP:Uridine), EC 2.7.1.48
   GTP + Uridine → GDP + H+ + UMP  (cytoplasm)

45. Nucleoside diphosphatase  ADP, EC 3.6.1.5, 3.6.1.9, 3.1.3.2, 3.6.1.53, 3.6.1.15
   ADP + H2O → AMP + H+ + Phosphate  (cytoplasm)

46. Nucleoside diphosphatase  UDP, EC 3.1.3.2, 3.6.1.6, 3.6.1.5, 3.6.1.9
   H2O + UDP → H+ + Phosphate + UMP  (cytoplasm)

47. Guanylate cyclase, EC 4.6.1.1, 4.6.1.2
   GTP → 3',5'-Cyclic GMP + Diphosphate  (cytoplasm)
   Genes: Eint_090470 or Eint_111040

48. 3',5'-cyclic-nucleotide phosphodiesterase, EC 3.1.4.17, 3.1.4.35
   3',5'-Cyclic GMP + H2O → GMP + H+  (cytoplasm)

49. CMP nucleosidase, EC 3.2.2.10
   CMP + H2O → Cytosine + Alpha-D-Ribose 5-phosphate  (cytoplasm)

50. Cytosine deaminase, EC 3.5.4.1
   Cytosine + H2O + H+ → Ammonium + Uracil  (cytoplasm)

51. Pyrimidine oxygenase
   H+ + Nicotinamide adenine dinucleotide - reduced + O2 + Uracil → Nicotinamide adenine dinucleotide + Ureidoacrylate peracid  (cytoplasm)

52. Peroxyureidoacrylate hydrolase, EC 3.5.1.110
   H2O + Ureidoacrylate peracid → Carbamate + H+ + Peroxyaminoacrylate  (cytoplasm)

53. Carbamate deaminase, EC 4.2.1.104, 3.5.1.110
   Carbamate + 2 H+ → CO2 + Ammonium  (cytoplasm)

54. Peroxyaminoacrylate reductase
   Nicotinamide adenine dinucleotide - reduced + Peroxyaminoacrylate → 3-Aminoacrylate + H2O + Nicotinamide adenine dinucleotide  (cytoplasm)

55. 3-aminoacrylate hydrolase, EC 3.5.1.-
   3-Aminoacrylate + H2O + H+ → Malonate semialdehyde + Ammonium  (cytoplasm)

56. Malonic semialdehyde reductase, EC 1.1.1.-, 1.1.1.298
   H+ + Malonate semialdehyde + Nicotinamide adenine dinucleotide phosphate - reduced → 3-Hydroxypropanoate + Nicotinamide adenine dinucleotide phosphate  (cytoplasm)

Subsystem: Nucleotide Salvage Pathway